One subsystem of Path2Models BMID000000140328, a genome-scale metabolic model of Tropheryma whipplei (strain Twist): 1 reaction and 1 gene.
The model assigns no subsystems; reactions are grouped by the KEGG pathway of their KEGG reaction, so a group may be only a fragment of its pathway. Arrows are two-way because the pipeline did not curate directions.

- H(+) + NADH(2-) + ethylbenzene + dioxygen ⇌ cis-1,2-dihydro-3-ethylcatechol + NAD(+) in the intracellular. R05440 (EC 1.14.12.-), encoded by TWT335.

Subsystem: Ethylbenzene degradation